A KEGG organism pathway
Organism: Pseudomonas ogarae F113 (Prokaryotes > Bacteria > other Gammaproteobacteria > Pseudomonas)
Genes are placed on KEGG's reference pathway by orthology. The organism may not use every step.

[Reaction sequence 1]
1. Nitrate => Nitrite. Nitrite + Acceptor + H2O <=> Nitrate + Reduced acceptor (R00798, EC 1.7.99.-). Catalysed by nitrate reductase / nitrite oxidoreductase, alpha subunit: narG (PSF113_3779); nitrate reductase / nitrite oxidoreductase, beta subunit: narH (PSF113_3780); assimilatory nitrate reductase catalytic subunit: PSF113_1771; nitrate reductase gamma subunit: narI (PSF113_3782); nitrate reductase (cytochrome): napA (PSF113_3042); nitrate reductase (cytochrome), electron transfer subunit: napB (PSF113_3041).
Alternative to step 1: Nitrate => Nitrite. 2 Ferrocytochrome + Nitrate <=> 2 Ferricytochrome + Nitrite + H2O (R03071, EC 1.9.6.1). Catalysed by nitrate reductase (cytochrome): napA.
2. Nitrite => Nitric oxide. Nitric oxide + H2O + Ferricytochrome c <=> Nitrite + Ferrocytochrome c + H+ (R00783, EC 1.7.2.1). Catalysed by nitrite reductase (NO-forming) / hydroxylamine reductase: nirS (PSF113_3754). Alternatively: Nitric oxide + H2O + Oxidized azurin <=> Nitrite + Reduced azurin + H+ (R00785, EC 1.7.2.1). Catalysed by nitrite reductase (NO-forming) / hydroxylamine reductase: nirS.
3. Nitric oxide => Nitrous oxide. 2 Nitric oxide + 2 Ferrocytochrome c + 2 H+ <=> Nitrous oxide + 2 Ferricytochrome c + H2O (R00294, EC 1.7.2.5). Catalysed by nitric oxide reductase subunit C: norC2 (PSF113_3432), norC1 (PSF113_3758); nitric oxide reductase subunit B: norB2 (PSF113_3431), norB1 (PSF113_3759).
4. Nitrous oxide => Nitrogen. Nitrogen + 2 Ferricytochrome c + H2O <=> Nitrous oxide + 2 Ferrocytochrome c + 2 H+ (R02804, EC 1.7.2.4). Catalysed by nitrous-oxide reductase: nosZ (PSF113_2997), PSF113_3423.

[Reaction sequence 2]
1. Nitrate => Nitrite. Reaction R00798 (narG, narH, PSF113_1771, narI, napA, napB), as in step 1 of reaction sequence 1. Alternatively: Nitrate + Hydroquinone <=> Nitrite + Quinone + H2O (R09497, EC 1.7.5.1). Catalysed by nitrate reductase / nitrite oxidoreductase, alpha subunit: narG; nitrate reductase / nitrite oxidoreductase, beta subunit: narH; nitrate reductase gamma subunit: narI. Alternatively: Reaction R03071 (napA), as in the alternative to step 1 of reaction sequence 1.
2. Nitrite => Ammonia. Ammonia + 3 NAD+ + 2 H2O <=> Nitrite + 3 NADH + 3 H+ (R00787, EC 1.7.1.15, 1.7.1.4). Catalysed by nitrite reductase (NADH) large subunit: PSF113_2823; nitrite reductase (NADH) small subunit: PSF113_2824; nitrite reductase [NAD(P)H] small subunit: nirB (PSF113_1772); nitrite reductase [NAD(P)H] large subunit: nirD2 (PSF113_1773).

The pathway described above: Nitrogen cycle - Pseudomonas ogarae F113
KEGG pathway pfe01310
Class: Pathway map

[Modules complete in this genome]
Denitrification, nitrate => nitrogen (M00529)
Assimilatory nitrate reduction, nitrate => ammonia (M00531)
Dissimilatory nitrate reduction, nitrate => ammonia (M00530)
